262209.27 (emmamglass/ProbioticsAndWomensHealth): Inositol phosphate metabolism
Organism: Janibacter melonis
7 reactions and 12 genes.
The model file names no subsystems; reactions are grouped by the subsystem or pathway that their identifiers have in BiGG, VMH, KEGG or MetaCyc, so a group may be only a fragment of its pathway.
Gene identifiers with a prefix, such as jme:EEW87_014880, appear to be sequence matches in KEGG and can belong to other species.

reaction | equation | compartment | EC | gene rule | PMID
rxn16798_c: D-Chiro-Inositol:Nad+ Oxidoreductase | (+)-chiro-inositol + NAD <-> (2R,3R,4S,5S,6R)-2,3,4,5,6-pentahydroxycyclohexanone + NADH + H+ | cytosol | 1.1.1.18, 1.1.1.369 | jme:EEW87_014880 or spun:BFF78_06020 or jme:EEW87_014900 or jme:EEW87_014945 or abac:LuPra_02141 | -
rxn03023_c: ATP:5-dehydro-2-deoxy-D-gluconate 6-phosphotransferase | 5-Dehydro-2-deoxy-D-gluconate + ATP <-> DKHP + ADP + H+ | cytosol | 2.7.1.92 | jme:EEW87_014935 | -
rxn12146_c: 5-Deoxy-Glucuranate Isomerase | 5-Deoxy glucuronic acid <-> DKH | cytosol | 5.3.1.- | jme:EEW87_014925 | -
rxn02007_c: 2,4,6/3,5-Pentahydroxycyclohexanone hydro-lyase | 2-Inosose -> DKDI + H2O | cytosol | 4.2.1.44 | jme:EEW87_014940 or lvs:LOKVESSMR4R_02606 | -
rxn30897_c: 1D-myo-Inositol 1-phosphate phosphohydrolase | Inositol 1-phosphate + H2O -> Phosphate + L-Inositol | cytosol | 3.1.3.25 | jme:EEW87_008350 or jme:EEW87_004955 | -
rxn28169_c: 1D-myo-Inositol 4-phosphate phosphohydrolase | Inositol 4-phosphate + H2O -> Phosphate + L-Inositol | cytosol | 3.1.3.25 | jme:EEW87_008350 or jme:EEW87_004955 | -
rxn12147_c: 3D-(3,5/4)-Trihydroxycyclohexane-1,2-Dione Acylhydrolase (Decyclizing) | H+ + 5-Deoxy glucuronic acid -> H2O + DKDI | cytosol | 3.7.1.-, 3.7.1.22 | jme:EEW87_014920 | -

Genes: jme:EEW87_014880, spun:BFF78_06020, jme:EEW87_014900, jme:EEW87_014945, abac:LuPra_02141, jme:EEW87_014935, jme:EEW87_014925, jme:EEW87_014940, lvs:LOKVESSMR4R_02606, jme:EEW87_008350, jme:EEW87_004955, jme:EEW87_014920